Nitrogen metabolism in Yarrowia lipolytica
Subsystem of Genome-scale model of Yarrowia lipolytica W29 (yhong075-sketch/iyali26_gem), a genome-scale metabolic model of Yarrowia lipolytica. It holds 4 reactions and 1 gene.

1. bicarbonate formation, EC 4.2.1.1
   H2O + carbon dioxide <=> H+_p+1 + bicarbonate  (mitochondria)

2. bicarbonate formation, EC 4.2.1.1
   H2O + carbon dioxide <=> H+_p+1 + bicarbonate  (cytoplasm)
   Genes: YALI1_F28274g [YALI1F28274g]

3. carbonate hydro-lyase (carbon-dioxide-forming); carbonic acid hydro-lyase, EC 4.2.1.1
   H+_p+1 + bicarbonate <=> H2O + carbon dioxide  (cytoplasm)
   Genes: YALI1_F28274g [YALI1F28274g]
   Rhea 10748, 10749; KEGG R00132, R10092; MetaNetX MNXR100482

4. bicarbonate formation, EC 4.2.1.1
   H2O + carbon dioxide => H+_p+1 + bicarbonate  (extracellular) Closed in the default model.